# Cardiolipin Biosynthesis CL(i-13:0/a-25:0/i-21:0/i-19:0)[rac] (SMP0428113)

Organism: Mus musculus
Category: Metabolite Pathway / Metabolic

## Summary
Cardiolipin (CL) is an important component of the inner mitochondrial membrane where it constitutes about 20% of the total lipid composition. It is essential for the optimal function of numerous enzymes that are involved in mitochondrial energy metabolism (Wikipedia). Cardiolipin biosynthesis occurs mainly in the mitochondria, but there also exists an alternative synthesis route for CDP-diacylglycerol that takes place in the endoplasmic reticulum. This second route may supplement this pathway. All membrane-localized enzymes are coloured dark green in the image. First, dihydroxyacetone phosphate (or glycerone phosphate) from glycolysis is used by the cytosolic enzyme glycerol-3-phosphate dehydrogenase [NAD(+)] to synthesize sn-glycerol 3-phosphate. Second, the mitochondrial outer membrane enzyme glycerol-3-phosphate acyltransferase esterifies an acyl-group to the sn-1 position of sn-glycerol 3-phosphate to form 1-acyl-sn-glycerol 3-phosphate (lysophosphatidic acid or LPA). Third, the enzyme 1-acyl-sn-glycerol-3-phosphate acyltransferase converts LPA into phosphatidic acid (PA or 1,2-diacyl-sn-glycerol 3-phosphate) by esterifying an acyl-group to the sn-2 position of the glycerol backbone. PA is then transferred to the inner mitochondrial membrane to continue cardiolipin synthesis. Fourth, magnesium-dependent phosphatidate cytidylyltransferase catalyzes the conversion of PA into CDP-diacylglycerol. Fifth, CDP-diacylglycerol--glycerol-3-phosphate 3-phosphatidyltransferase synthesizes phosphatidylglycerophosphate (PGP). Sixth, phosphatidylglycerophosphatase and protein-tyrosine phosphatase dephosphorylates PGP to form phosphatidylglycerol (PG). Last, cardiolipin synthase catalyzes the synthesis of cardiolipin by transferring a phosphatidyl group from a second CDP-diacylglycerol to PG. It requires a divalent metal cation cofactor.

## Reactions among these elements
1. Dihydroxyacetone phosphate + NADH => Glycerol 3-phosphate + NAD; catalyst: Glycerol-3-phosphate dehydrogenase [NAD(+)], cytoplasmic (Gpd1)
2. Isotridecanoyl-CoA + Glycerol 3-phosphate => Coenzyme A + LysoPA(i-13:0/0:0); catalyst: Glycerol-3-phosphate acyltransferase
3. LysoPA(i-13:0/0:0) + Anteisopentacosanoyl-CoA => PA(i-13:0/a-25:0) + Coenzyme A; catalyst: 1-Acyl-sn-glycerol-3-phosphate acyltransferase epsilon
4. Cytidine triphosphate + PA(i-13:0/a-25:0) => Pyrophosphate + CDP-DG(i-13:0/a-25:0); catalyst: Phosphatidate cytidylyltransferase 2
5. CDP-DG(i-13:0/a-25:0) + Glycerol 3-phosphate => PGP(i-13:0/a-25:0) + Cytidine monophosphate; catalyst: CDP-diacylglycerol--glycerol-3-phosphate 3-phosphatidyltransferase, mitochondrial

## Proteins
Glycerol-3-phosphate dehydrogenase [NAD(+)], cytoplasmic (Gpd1, P13707); Glycerol-3-phosphate dehydrogenase [NAD(+)], cytoplasmic (Gpd1, Q5DTS5); 1-Acyl-sn-glycerol-3-phosphate acyltransferase epsilon (Agpat5, Q9D1E8); 1-acyl-sn-glycerol-3-phosphate acyltransferase epsilon (Agpat5, Q8CGN6); Phosphatidate cytidylyltransferase 2 (Cds2, Q99L43); Phosphatidate cytidylyltransferase 2 (Cds2, Q6NSU1); CDP-diacylglycerol--glycerol-3-phosphate 3-phosphatidyltransferase, mitochondrial (Pgs1, Q8BHF7); CDP-diacylglycerol--glycerol-3-phosphate 3-phosphatidyltransferase, mitochondrial (Pgs1, Q8R4R7); Phosphatidylglycerophosphatase and protein-tyrosine phosphatase 1 (Ptpmt1, Q66GT5); Phosphatidylglycerophosphatase and protein-tyrosine phosphatase 1 (Ptpmt1, Q9D622); Glycerol-3-phosphate acyltransferase; Cardiolipin synthase

## Genes in the diagram
Gpam, Crls1

## Metabolites
Anteisopentacosanoyl-CoA; CDP-DG(i-13:0/a-25:0); CDP-DG(i-21:0/i-19:0); Coenzyme A; Cytidine monophosphate; Cytidine triphosphate; Dihydroxyacetone phosphate; Glycerol 3-phosphate; Hydrogen Ion; Isotridecanoyl-CoA; LysoPA(i-13:0/0:0); NAD; NADH; PA(i-13:0/a-25:0); PG(16:0/16:0); PGP(i-13:0/a-25:0); Phosphate; Pyrophosphate; Water

## References
PMID 3027100, PMID 3755721, PMID 3015943, PMID 1721057, PMID 16682971, PMID 16141072